output_orthofinder_from_UTI89 (PaulineGHG/aucomana): 6-hydroxymethyl-dihydropterin diphosphate biosynthesis III (Chlamydia)
Organism: an organism or community that the file does not name
3 reactions and 4 genes.

- 3 H2O + GTP -> 2 H+ + diphosphate + 2,5-diamino-6-(5-phospho-D-ribosylamino)pyrimidin-4(3H)-one + formate in the cytosol. 3,4-dihydroxy-2-butanone 4-phosphate synthase, encoded by (LF82_1878) or (LF82_1877).
- D-erythro-7,8-dihydroneopterin -> 6-(hydroxymethyl)-7,8-dihydropterin + glycolaldehyde in the cytosol. dihydroneopterin aldolase, encoded by LF82_0722.
- 6-(hydroxymethyl)-7,8-dihydropterin + ATP -> H+ + (7,8-dihydropterin-6-yl)methyl diphosphate + AMP in the cytosol. 2-amino-4-hydroxy-6- hydroxymethyldihydropteridine pyrophosphokinase, encoded by LF82_0726.

Genes: LF82_1878, LF82_1877, LF82_0722, LF82_0726